Carbohydrates and related molecules in Clostridium phoceensis GD3
Subsystem of EMBL GEMs Clostridium phoceensis GD3, a genome-scale metabolic model of Clostridium phoceensis GD3. It holds 4 reactions and 2 genes.
The model file names no subsystems; reactions are grouped by the subsystem or pathway that their identifiers have in BiGG, VMH, KEGG or MetaCyc, so a group may be only a fragment of its pathway.

1. Arabinose reductase, EC 1.1.1.2, 1.1.1.21
   L-Arabinose + H+ + NADPH ⇌ NADP+ + L Arabinitol  (cytosol)
   Genes: WP_050623173.1

2. Glyoxalate carboligase, EC 4.1.1.47
   2 Glyoxylate + H+ → CO2 + 2 Hydroxy 3 oxopropanoate  (cytosol)

3. 2 hydroxy 3 oxopropionate reductase  NAD, EC 1.1.1, 1.1.1.60
   (R)-Glycerate + NAD+ ⇌ H+ + NADH + 2 Hydroxy 3 oxopropanoate  (cytosol)
   Genes: WP_050625414.1

4. Methyl cis aconitase
   2-Methylcitrate ⇌ Methylisocitrate  (cytosol)

Genes: WP_050623173.1, WP_050625414.1